One subsystem of blankName (saracardoso/Metabolic_Models), a genome-scale metabolic model of Homo sapiens: 4034 reactions and 586 genes (part 22 of 22).

3913. Transport of Sphingomyelin (D18:1/17:0), EC 2.3.1.13
   Sm (D18:1/17:0), Sphingomyelin [cytosol] → Sm (D18:1/17:0), Sphingomyelin [extracellular] Closed in the default model.

3914. Transport of Sphingomyelin (D18:1/17:0), Vescicular, EC 3.6.3.1
   Sm (D18:1/17:0), Sphingomyelin [extracellular] → Sm (D18:1/17:0), Sphingomyelin [cytosol]
   Evidence: PMID 11581500, 10856719 Closed in the default model.

3915. Transport of Sphingomyelin (D18:1/17:0), Active, EC 3.6.3.44
   ATP [cytosol] + H2O [cytosol] + Sm (D18:1/17:0), Sphingomyelin [cytosol] → ADP [cytosol] + H+ [cytosol] + Pi [cytosol] + Sm (D18:1/17:0), Sphingomyelin [extracellular]
   Genes: ABCB1 or ABCC1 Closed in the default model.

3916. Transport of Sphingomyelin (D18:1/18:0)
   Sm (D18:1/18:0), Sphingomyelin [cytosol] → Sm (D18:1/18:0), Sphingomyelin [extracellular] Closed in the default model.

3917. Transport of Sphingomyelin (D18:1/18:0), Vescicular
   Sm (D18:1/18:0), Sphingomyelin [extracellular] → Sm (D18:1/18:0), Sphingomyelin [cytosol]
   Evidence: PMID 11581500, 10856719 Closed in the default model.

3918. Transport of Sphingomyelin (D18:1/18:0), Active, EC 3.6.3.44
   ATP [cytosol] + H2O [cytosol] + Sm (D18:1/18:0), Sphingomyelin [cytosol] → ADP [cytosol] + H+ [cytosol] + Pi [cytosol] + Sm (D18:1/18:0), Sphingomyelin [extracellular]
   Genes: ABCB1 or ABCC1 Closed in the default model.

3919. Transport of Sphingomyelin (D18:1/18:1)
   Sm (D18:1/18:1), Sphingomyelin [cytosol] → Sm (D18:1/18:1), Sphingomyelin [extracellular] Closed in the default model.

3920. Transport of Sphingomyelin (D18:1/18:1), Vescicular
   Sm (D18:1/18:1), Sphingomyelin [extracellular] → Sm (D18:1/18:1), Sphingomyelin [cytosol]
   Evidence: PMID 11581500, 10856719 Closed in the default model.

3921. Transport of Sphingomyelin (D18:1/18:1), Active, EC 3.6.3.44
   ATP [cytosol] + H2O [cytosol] + Sm (D18:1/18:1), Sphingomyelin [cytosol] → ADP [cytosol] + H+ [cytosol] + Pi [cytosol] + Sm (D18:1/18:1), Sphingomyelin [extracellular]
   Genes: ABCB1 or ABCC1 Closed in the default model.

3922. Transport of Sphingomyelin (D18:1/20:0)
   Sm (D18:1/20:0), Sphingomyelin [cytosol] → Sm (D18:1/20:0), Sphingomyelin [extracellular] Closed in the default model.

3923. Transport of Sphingomyelin (D18:1/20:0), Vescicular
   Sm (D18:1/20:0), Sphingomyelin [extracellular] → Sm (D18:1/20:0), Sphingomyelin [cytosol]
   Evidence: PMID 11581500, 10856719 Closed in the default model.

3924. Transport of Sphingomyelin (D18:1/20:0), Active, EC 3.6.3.44
   ATP [cytosol] + H2O [cytosol] + Sm (D18:1/20:0), Sphingomyelin [cytosol] → ADP [cytosol] + H+ [cytosol] + Pi [cytosol] + Sm (D18:1/20:0), Sphingomyelin [extracellular]
   Genes: ABCB1 or ABCC1 Closed in the default model.

3925. Transport of Sphingomyelin (D18:1/20:1)
   Sm (D18:1/20:1), Sphingomyelin [cytosol] → Sm (D18:1/20:1), Sphingomyelin [extracellular] Closed in the default model.

3926. Transport of Sphingomyelin (D18:1/20:1), Vescicular
   Sm (D18:1/20:1), Sphingomyelin [extracellular] → Sm (D18:1/20:1), Sphingomyelin [cytosol]
   Evidence: PMID 11581500, 10856719 Closed in the default model.

3927. Transport of Sphingomyelin (D18:1/20:1), Active, EC 3.6.3.44
   ATP [cytosol] + H2O [cytosol] + Sm (D18:1/20:1), Sphingomyelin [cytosol] → ADP [cytosol] + H+ [cytosol] + Pi [cytosol] + Sm (D18:1/20:1), Sphingomyelin [extracellular]
   Genes: ABCB1 or ABCC1 Closed in the default model.

3928. Transport of Sphingomyelin (D18:1/21:0)
   Sm (D18:1/21:0), Sphingomyelin [cytosol] → Sm (D18:1/21:0), Sphingomyelin [extracellular] Closed in the default model.

3929. Transport of Sphingomyelin (D18:1/21:0), Vescicular
   Sm (D18:1/21:0), Sphingomyelin [extracellular] → Sm (D18:1/21:0), Sphingomyelin [cytosol]
   Evidence: PMID 11581500, 10856719 Closed in the default model.

3930. Transport of Sphingomyelin (D18:1/21:0), Active, EC 3.6.3.44
   ATP [cytosol] + H2O [cytosol] + Sm (D18:1/21:0), Sphingomyelin [cytosol] → ADP [cytosol] + H+ [cytosol] + Pi [cytosol] + Sm (D18:1/21:0), Sphingomyelin [extracellular]
   Genes: ABCB1 or ABCC1 Closed in the default model.

3931. Transport of Sphingomyelin (D18:1/22:0)
   Sm (D18:1/22:0), Sphingomyelin [cytosol] → Sm (D18:1/22:0), Sphingomyelin [extracellular] Closed in the default model.

3932. Transport of Sphingomyelin (D18:1/22:0), Vescicular Transport
   Sm (D18:1/22:0), Sphingomyelin [extracellular] → Sm (D18:1/22:0), Sphingomyelin [cytosol]
   Evidence: PMID 11581500, 10856719 Closed in the default model.

3933. Transport of Sphingomyelin (D18:1/22:0), Active Transport, EC 3.6.3.44
   ATP [cytosol] + H2O [cytosol] + Sm (D18:1/22:0), Sphingomyelin [cytosol] → ADP [cytosol] + H+ [cytosol] + Pi [cytosol] + Sm (D18:1/22:0), Sphingomyelin [extracellular]
   Genes: ABCB1 or ABCC1 Closed in the default model.

3934. Transport of Sphingomyelin (D18:1/22:1), EC 2.3.1.13
   Sm (D18:1/22:1), Sphingomyelin [cytosol] → Sm (D18:1/22:1), Sphingomyelin [extracellular] Closed in the default model.

3935. Transport of Sphingomyelin (D18:1/22:1), Vescicular
   Sm (D18:1/22:1), Sphingomyelin [extracellular] → Sm (D18:1/22:1), Sphingomyelin [cytosol]
   Evidence: PMID 11581500, 10856719 Closed in the default model.

3936. Transport of Sphingomyelin (D18:1/22:1), Active, EC 3.6.3.44
   ATP [cytosol] + H2O [cytosol] + Sm (D18:1/22:1), Sphingomyelin [cytosol] → ADP [cytosol] + H+ [cytosol] + Pi [cytosol] + Sm (D18:1/22:1), Sphingomyelin [extracellular]
   Genes: ABCB1 or ABCC1 Closed in the default model.

3937. Transport of Sphingomyelin (D18:1/23:0)
   Sm (D18:1/23:0), Sphingomyelin [cytosol] → Sm (D18:1/23:0), Sphingomyelin [extracellular] Closed in the default model.

3938. Transport of Sphingomyelin (D18:1/23:0), Vescicular
   Sm (D18:1/23:0), Sphingomyelin [extracellular] → Sm (D18:1/23:0), Sphingomyelin [cytosol]
   Evidence: PMID 11581500, 10856719 Closed in the default model.

3939. Transport of Sphingomyelin (D18:1/23:0), Active, EC 3.6.3.44
   ATP [cytosol] + H2O [cytosol] + Sm (D18:1/23:0), Sphingomyelin [cytosol] → ADP [cytosol] + H+ [cytosol] + Pi [cytosol] + Sm (D18:1/23:0), Sphingomyelin [extracellular]
   Genes: ABCB1 or ABCC1 Closed in the default model.

3940. Transport of Sphingomyelin (D18:0/24:0)
   Sm (D18:0/24:0), Sphingomyelin [cytosol] → Sm (D18:0/24:0), Sphingomyelin [extracellular] Closed in the default model.

3941. Transport of Sphingomyelin (D18:0/24:0), Vescicular Transport
   Sm (D18:0/24:0), Sphingomyelin [extracellular] → Sm (D18:0/24:0), Sphingomyelin [cytosol]
   Evidence: PMID 11581500, 10856719 Closed in the default model.

3942. Transport of Sphingomyelin (D18:0/24:0), Active Transport, EC 3.6.3.44
   ATP [cytosol] + H2O [cytosol] + Sm (D18:0/24:0), Sphingomyelin [cytosol] → ADP [cytosol] + H+ [cytosol] + Pi [cytosol] + Sm (D18:0/24:0), Sphingomyelin [extracellular]
   Genes: ABCB1 or ABCC1 Closed in the default model.

3943. Transport of Sphingomyelin (D18:0/25:0)
   Sm (D18:0/25:0), Sphingomyelin [cytosol] → Sm (D18:0/25:0), Sphingomyelin [extracellular] Closed in the default model.

3944. Transport of Sphingomyelin (D18:0/25:0), Vescicular Transport
   Sm (D18:0/25:0), Sphingomyelin [extracellular] → Sm (D18:0/25:0), Sphingomyelin [cytosol]
   Evidence: PMID 11581500, 10856719 Closed in the default model.

3945. Transport of Sphingomyelin (D18:0/25:0), Active Transport, EC 3.6.3.44
   ATP [cytosol] + H2O [cytosol] + Sm (D18:0/25:0), Sphingomyelin [cytosol] → ADP [cytosol] + H+ [cytosol] + Pi [cytosol] + Sm (D18:0/25:0), Sphingomyelin [extracellular]
   Genes: ABCB1 or ABCC1 Closed in the default model.

3946. Transport of 2-Hydroxy-Isocaproate, Extracellular, Uptake, EC 3.6.3.44
   2-Hydroxy-Isocaproate [extracellular] → 2-Hydroxy-Isocaproate [cytosol] Closed in the default model.

3947. Transport of 2-Hydroxy-Isocaproate, Extracellular, Secretion
   2-Hydroxy-Isocaproate [cytosol] → 2-Hydroxy-Isocaproate [extracellular] Closed in the default model.

3948. Facilitated Diffusion via Aquaporin into Extracellular Space, EC 3.6.3.44
   methylamine [cytosol] ⇌ methylamine [extracellular]
   Genes: AQP8
   Evidence: PMID 15948717

3949. Transport via Proton Antiport (Ammonium Transporter Rh Type C Or Type B) into Extracellular Space
   H+ [cytosol] + methylamine [extracellular] → H+ [extracellular] + methylamine [cytosol]
   Genes: RHBG or RHCG Closed in the default model.

3950. Uptake via Octn2 Transporter into Extracellular Space
   Na+ [extracellular] + hexadecenoylcarnitine(9) [extracellular] → hexadecenoylcarnitine(9) [cytosol] + Na+ [cytosol]
   Genes: SLC1A5 or SLC22A5
   Evidence: PMID 9685390, 11306651 Closed in the default model.

3951. Passive Diffusion into Extracellular Space
   hexadecenoylcarnitine(9) [cytosol] ⇌ hexadecenoylcarnitine(9) [extracellular]
   Evidence: PMID 26037250

3952. Transport As Vitamin D
   calcitriol [extracellular] → calcitriol [cytosol]
   Genes: NPC1L1 or SCARB1 or CD36

3953. Assumed Passive Diffusion into Extracellular Space
   calcitriol [cytosol] → calcitriol [extracellular] Closed in the default model.

3954. Transport of Apo B, Extracellular
   apoB100 [cytosol] → apoB100 [extracellular] Closed in the default model.

3955. Transport of Apo B, Extracellular
   apoB100 [extracellular] → apoB100 [cytosol] Closed in the default model.

3956. Transport of Apo C1, Extracellular
   apoC1 [cytosol] → apoC1 [extracellular]

3957. Transport of Apo C1, Extracellular
   apoC1 [extracellular] → apoC1 [cytosol] Closed in the default model.

3958. Transport of Apo C2, Extracellular
   apoC2 [cytosol] → apoC2 [extracellular] Closed in the default model.

3959. Transport of Apo C2, Extracellular
   apoC2 [extracellular] → apoC2 [cytosol] Closed in the default model.

3960. Transport of Apo C3, Extracellular
   apoC3 [cytosol] → apoC3 [extracellular] Closed in the default model.

3961. Transport of Apo C3, Extracellular
   apoC3 [extracellular] → apoC3 [cytosol] Closed in the default model.

3962. Transport of Apo E, Extracellular
   apoE [cytosol] → apoE [extracellular]

3963. Transport of Apo E, Extracellular
   apoE [extracellular] → apoE [cytosol] Closed in the default model.

3964. 12-Dehydrocholic acid ABC bile acid transporter
   ATP [cytosol] + H2O [cytosol] + 12-Dehydrocholic acid; 12-Oxodeoxycholic acid; 12oxo-3alpha,7alpha-Dihydroxy-5beta-cholan-24-oic acid [cytosol] → ADP [cytosol] + H+ [cytosol] + Pi [cytosol] + 12-Dehydrocholic acid; 12-Oxodeoxycholic acid; 12oxo-3alpha,7alpha-Dihydroxy-5beta-cholan-24-oic acid [extracellular]
   Genes: ABCC2 or ABCB11 or ABCC3 or ABCC4
   Evidence: PMID 25210150, 26579438, 23506869 Closed in the default model.

3965. 12-Dehydrocholic acid transport via bicarbonate countertransport
   HCO3- [cytosol] + 12-Dehydrocholic acid; 12-Oxodeoxycholic acid; 12oxo-3alpha,7alpha-Dihydroxy-5beta-cholan-24-oic acid [extracellular] → HCO3- [extracellular] + 12-Dehydrocholic acid; 12-Oxodeoxycholic acid; 12oxo-3alpha,7alpha-Dihydroxy-5beta-cholan-24-oic acid [cytosol]
   Genes: SLCO1B3 or SLCO1B1 or SLC51A or SLC51B
   Evidence: PMID 25210150, 26579438 Closed in the default model.

3966. 12-Dehydrocholic acid transport via sodium cotransport
   2 Na+ [extracellular] + 12-Dehydrocholic acid; 12-Oxodeoxycholic acid; 12oxo-3alpha,7alpha-Dihydroxy-5beta-cholan-24-oic acid [extracellular] → 2 Na+ [cytosol] + 12-Dehydrocholic acid; 12-Oxodeoxycholic acid; 12oxo-3alpha,7alpha-Dihydroxy-5beta-cholan-24-oic acid [cytosol]
   Genes: SLC10A1 or SLC10A2
   Evidence: PMID 25210150, 26579438 Closed in the default model.

3967. 3-Dehydrochenodeoxycholic acid ABC bile acid transporter
   ATP [cytosol] + H2O [cytosol] + 3-Dehydrochenodeoxychollyc acid; 7oxo-3alpha-hydroxy-5beta-cholan-24-oic acid [cytosol] → ADP [cytosol] + H+ [cytosol] + Pi [cytosol] + 3-Dehydrochenodeoxychollyc acid; 7oxo-3alpha-hydroxy-5beta-cholan-24-oic acid [extracellular]
   Genes: ABCC2 or ABCB11 or ABCC3 or ABCC4
   Evidence: PMID 25210150, 26579438, 23506869 Closed in the default model.

3968. 3-Dehydrochenodeoxycholic acid transport via bicarbonate countertransport
   HCO3- [cytosol] + 3-Dehydrochenodeoxychollyc acid; 7oxo-3alpha-hydroxy-5beta-cholan-24-oic acid [extracellular] → HCO3- [extracellular] + 3-Dehydrochenodeoxychollyc acid; 7oxo-3alpha-hydroxy-5beta-cholan-24-oic acid [cytosol]
   Genes: SLCO1B3 or SLCO1B1 or SLC51A or SLC51B
   Evidence: PMID 25210150, 26579438 Closed in the default model.

3969. 3-Dehydrochenodeoxycholic acid transport via sodium cotransport
   2 Na+ [extracellular] + 3-Dehydrochenodeoxychollyc acid; 7oxo-3alpha-hydroxy-5beta-cholan-24-oic acid [extracellular] → 2 Na+ [cytosol] + 3-Dehydrochenodeoxychollyc acid; 7oxo-3alpha-hydroxy-5beta-cholan-24-oic acid [cytosol]
   Genes: SLC10A1 or SLC10A2
   Evidence: PMID 25210150, 26579438 Closed in the default model.

3970. 3-Dehydrocholic acid  ABC bile acid transporter
   ATP [cytosol] + H2O [cytosol] + 3-Dehydrocholic acid; 3oxo-7alpha,12alpha-Dihydroxy-5beta-cholan-24-oic acid [cytosol] → ADP [cytosol] + H+ [cytosol] + Pi [cytosol] + 3-Dehydrocholic acid; 3oxo-7alpha,12alpha-Dihydroxy-5beta-cholan-24-oic acid [extracellular]
   Genes: ABCC2 or ABCB11 or ABCC3 or ABCC4
   Evidence: PMID 25210150, 26579438, 23506869 Closed in the default model.

3971. 3-Dehydrocholic acid  transport via bicarbonate countertransport
   HCO3- [cytosol] + 3-Dehydrocholic acid; 3oxo-7alpha,12alpha-Dihydroxy-5beta-cholan-24-oic acid [extracellular] → HCO3- [extracellular] + 3-Dehydrocholic acid; 3oxo-7alpha,12alpha-Dihydroxy-5beta-cholan-24-oic acid [cytosol]
   Genes: SLCO1B3 or SLCO1B1 or SLC51A or SLC51B
   Evidence: PMID 25210150, 26579438 Closed in the default model.

3972. 3-Dehydrocholic acid  transport via sodium cotransport
   2 Na+ [extracellular] + 3-Dehydrocholic acid; 3oxo-7alpha,12alpha-Dihydroxy-5beta-cholan-24-oic acid [extracellular] → 2 Na+ [cytosol] + 3-Dehydrocholic acid; 3oxo-7alpha,12alpha-Dihydroxy-5beta-cholan-24-oic acid [cytosol]
   Genes: SLC10A1 or SLC10A2
   Evidence: PMID 25210150, 26579438 Closed in the default model.

3973. 3-dehydro-deoxycholic acid ABC bile acid transporter
   ATP [cytosol] + H2O [cytosol] + 3-dehydro-Deoxycholate [cytosol] → ADP [cytosol] + H+ [cytosol] + Pi [cytosol] + 3-dehydro-Deoxycholate [extracellular]
   Genes: ABCC2 or ABCB11 or ABCC3
   Evidence: PMID 25210150, 26579438 Closed in the default model.

3974. 3-dehydro-deoxycholic acid transport via bicarbonate countertransport
   HCO3- [cytosol] + 3-dehydro-Deoxycholate [extracellular] → HCO3- [extracellular] + 3-dehydro-Deoxycholate [cytosol]
   Genes: SLCO1B3 or SLCO1B1 or SLC51A or SLC51B
   Evidence: PMID 25210150, 26579438 Closed in the default model.

3975. 3-dehydro-deoxycholic acid transport via sodium cotransport
   2 Na+ [extracellular] + 3-dehydro-Deoxycholate [extracellular] → 2 Na+ [cytosol] + 3-dehydro-Deoxycholate [cytosol]
   Genes: SLC10A1 or SLC10A2
   Evidence: PMID 25210150, 26579438 Closed in the default model.

3976. 3-dehydro-lithocholic acid ABC bile acid transporter
   ATP [cytosol] + H2O [cytosol] + 3-dehydro-Lithocholate [cytosol] → ADP [cytosol] + H+ [cytosol] + Pi [cytosol] + 3-dehydro-Lithocholate [extracellular]
   Genes: ABCC2 or ABCB11 or ABCC3
   Evidence: PMID 25210150, 26579438 Closed in the default model.

3977. 3-dehydro-lithocholic acid transport via bicarbonate countertransport
   HCO3- [cytosol] + 3-dehydro-Lithocholate [extracellular] → HCO3- [extracellular] + 3-dehydro-Lithocholate [cytosol]
   Genes: SLCO1B3 or SLCO1B1 or SLC51A or SLC51B
   Evidence: PMID 25210150, 26579438 Closed in the default model.

3978. 3-dehydro-lithocholic acid transport via sodium cotransport
   2 Na+ [extracellular] + 3-dehydro-Lithocholate [extracellular] → 2 Na+ [cytosol] + 3-dehydro-Lithocholate [cytosol]
   Genes: SLC10A1 or SLC10A2
   Evidence: PMID 25210150, 26579438 Closed in the default model.

3979. 7-Dehydrochenodeoxycholic acid ABC bile acid transporter
   ATP [cytosol] + H2O [cytosol] + 7-Dehydrochenodeoxycholic acid; 7oxo-3alpha-hydroxy-5beta-cholan-24-oic acid [cytosol] → ADP [cytosol] + H+ [cytosol] + Pi [cytosol] + 7-Dehydrochenodeoxycholic acid; 7oxo-3alpha-hydroxy-5beta-cholan-24-oic acid [extracellular]
   Genes: ABCC2 or ABCB11 or ABCC3 or ABCC4
   Evidence: PMID 25210150, 26579438, 23506869 Closed in the default model.

3980. 7-Dehydrochenodeoxycholic acid transport via bicarbonate countertransport
   HCO3- [cytosol] + 7-Dehydrochenodeoxycholic acid; 7oxo-3alpha-hydroxy-5beta-cholan-24-oic acid [extracellular] → HCO3- [extracellular] + 7-Dehydrochenodeoxycholic acid; 7oxo-3alpha-hydroxy-5beta-cholan-24-oic acid [cytosol]
   Genes: SLCO1B3 or SLCO1B1 or SLC51A or SLC51B
   Evidence: PMID 25210150, 26579438 Closed in the default model.

3981. 7-Dehydrochenodeoxycholic acid transport via sodium cotransport
   2 Na+ [extracellular] + 7-Dehydrochenodeoxycholic acid; 7oxo-3alpha-hydroxy-5beta-cholan-24-oic acid [extracellular] → 2 Na+ [cytosol] + 7-Dehydrochenodeoxycholic acid; 7oxo-3alpha-hydroxy-5beta-cholan-24-oic acid [cytosol]
   Genes: SLC10A1 or SLC10A2
   Evidence: PMID 25210150, 26579438 Closed in the default model.

3982. 7-Dehydrocholic acid ABC bile acid transporter
   ATP [cytosol] + H2O [cytosol] + 7-Dehydrocholic acid; 7-Oxodeoxycholic acid; 7oxo-3alpha,12alpha-Dihydroxy-5beta-cholan-24-oic acid [cytosol] → ADP [cytosol] + H+ [cytosol] + Pi [cytosol] + 7-Dehydrocholic acid; 7-Oxodeoxycholic acid; 7oxo-3alpha,12alpha-Dihydroxy-5beta-cholan-24-oic acid [extracellular]
   Genes: ABCC2 or ABCB11 or ABCC3 or ABCC4
   Evidence: PMID 25210150, 26579438, 23506869 Closed in the default model.

3983. 7-Dehydrocholic acid transport via bicarbonate countertransport
   HCO3- [cytosol] + 7-Dehydrocholic acid; 7-Oxodeoxycholic acid; 7oxo-3alpha,12alpha-Dihydroxy-5beta-cholan-24-oic acid [extracellular] → HCO3- [extracellular] + 7-Dehydrocholic acid; 7-Oxodeoxycholic acid; 7oxo-3alpha,12alpha-Dihydroxy-5beta-cholan-24-oic acid [cytosol]
   Genes: SLCO1B3 or SLCO1B1 or SLC51A or SLC51B
   Evidence: PMID 25210150, 26579438 Closed in the default model.

3984. 7-Dehydrocholic acid transport via sodium cotransport
   2 Na+ [extracellular] + 7-Dehydrocholic acid; 7-Oxodeoxycholic acid; 7oxo-3alpha,12alpha-Dihydroxy-5beta-cholan-24-oic acid [extracellular] → 2 Na+ [cytosol] + 7-Dehydrocholic acid; 7-Oxodeoxycholic acid; 7oxo-3alpha,12alpha-Dihydroxy-5beta-cholan-24-oic acid [cytosol]
   Genes: SLC10A1 or SLC10A2
   Evidence: PMID 25210150, 26579438 Closed in the default model.

3985. Cholic acid 3-sulfate ABC bile acid transporter
   ATP [cytosol] + H2O [cytosol] + Cholic acid 3-sulfate [cytosol] → ADP [cytosol] + H+ [cytosol] + Pi [cytosol] + Cholic acid 3-sulfate [extracellular]
   Genes: ABCC2 or ABCC3 or ABCG2 or ABCC4
   Evidence: PMID 19131563, 25210150 Closed in the default model.

3986. Cholic acid 3-sulfate transport via bicarbonate countertransport
   HCO3- [cytosol] + Cholic acid 3-sulfate [extracellular] → HCO3- [extracellular] + Cholic acid 3-sulfate [cytosol]
   Genes: SLCO1B3 or SLCO1B1
   Evidence: PMID 19131563 Closed in the default model.

3987. Coprostanol ABC bile acid transporter
   ATP [cytosol] + H2O [cytosol] + Coprostanol [cytosol] → ADP [cytosol] + H+ [cytosol] + Pi [cytosol] + Coprostanol [extracellular]
   Genes: ABCC2 or ABCB11 or ABCC3 or ABCC4
   Evidence: PMID 25210150, 26579438, 23506869 Closed in the default model.

3988. Coprostanol transport via bicarbonate countertransport
   HCO3- [cytosol] + Coprostanol [extracellular] → HCO3- [extracellular] + Coprostanol [cytosol]
   Genes: SLCO1B3 or SLCO1B1 or SLC51A or SLC51B
   Evidence: PMID 25210150, 26579438 Closed in the default model.

3989. Coprostanol transport via sodium cotransport
   2 Na+ [extracellular] + Coprostanol [extracellular] → 2 Na+ [cytosol] + Coprostanol [cytosol]
   Genes: SLC10A1 or SLC10A2
   Evidence: PMID 25210150, 26579438 Closed in the default model.

3990. Deoxycholic acid 3-sulfate ABC bile acid transporter
   ATP [cytosol] + H2O [cytosol] + Deoxycholic acid 3-sulfate [cytosol] → ADP [cytosol] + H+ [cytosol] + Pi [cytosol] + Deoxycholic acid 3-sulfate [extracellular]
   Genes: ABCC2 or ABCC3 or ABCG2 or ABCC4
   Evidence: PMID 19131563, 25210150 Closed in the default model.

3991. Deoxycholic acid 3-sulfate transport via bicarbonate countertransport
   HCO3- [cytosol] + Deoxycholic acid 3-sulfate [extracellular] → HCO3- [extracellular] + Deoxycholic acid 3-sulfate [cytosol]
   Genes: SLCO1B3 or SLCO1B1
   Evidence: PMID 19131563 Closed in the default model.

3992. Glycocholic acid 3-sulfate ABC bile acid transporter
   ATP [cytosol] + H2O [cytosol] + Glycocholic acid 3-sulfate [cytosol] → ADP [cytosol] + H+ [cytosol] + Pi [cytosol] + Glycocholic acid 3-sulfate [extracellular]
   Genes: ABCC2 or ABCC3 or ABCG2 or ABCC4
   Evidence: PMID 19131563, 25210150 Closed in the default model.

3993. Glycocholic acid 3-sulfate transport via bicarbonate countertransport
   HCO3- [cytosol] + Glycocholic acid 3-sulfate [extracellular] → HCO3- [extracellular] + Glycocholic acid 3-sulfate [cytosol]
   Genes: SLCO1B3 or SLCO1B1
   Evidence: PMID 19131563 Closed in the default model.

3994. Glycochenodeoxycholic acid 3-sulfate ABC bile acid transporter
   ATP [cytosol] + H2O [cytosol] + Glycochenodeoxycholic acid 3-sulfate [cytosol] → ADP [cytosol] + H+ [cytosol] + Pi [cytosol] + Glycochenodeoxycholic acid 3-sulfate [extracellular]
   Genes: ABCC2 or ABCC3 or ABCG2 or ABCC4
   Evidence: PMID 19131563, 25210150 Closed in the default model.

3995. Glycochenodeoxycholic acid 3-sulfate via bicarbonate countertransport
   HCO3- [cytosol] + Glycochenodeoxycholic acid 3-sulfate [extracellular] → HCO3- [extracellular] + Glycochenodeoxycholic acid 3-sulfate [cytosol]
   Genes: SLCO1B3 or SLCO1B1
   Evidence: PMID 19131563 Closed in the default model.

3996. Glycodeoxycholic acid 3-sulfate ABC bile acid transporter
   ATP [cytosol] + H2O [cytosol] + Glycodeoxycholic acid 3-sulfate [cytosol] → ADP [cytosol] + H+ [cytosol] + Pi [cytosol] + Glycodeoxycholic acid 3-sulfate [extracellular]
   Genes: ABCC2 or ABCC3 or ABCG2 or ABCC4
   Evidence: PMID 19131563, 25210150 Closed in the default model.

3997. Glycodeoxycholic acid 3-sulfate via bicarbonate countertransport
   HCO3- [cytosol] + Glycodeoxycholic acid 3-sulfate [extracellular] → HCO3- [extracellular] + Glycodeoxycholic acid 3-sulfate [cytosol]
   Genes: SLCO1B3 or SLCO1B1
   Evidence: PMID 19131563 Closed in the default model.

3998. Glycoursodeoxycholic acid 3-sulfate ABC bile acid transporter
   ATP [cytosol] + H2O [cytosol] + Glycoursodeoxycholic acid 3-sulfate [cytosol] → ADP [cytosol] + H+ [cytosol] + Pi [cytosol] + Glycoursodeoxycholic acid 3-sulfate [extracellular]
   Genes: ABCC2 or ABCC3 or ABCG2 or ABCC4
   Evidence: PMID 19131563, 25210150 Closed in the default model.

3999. Glycoursodeoxycholic acid 3-sulfate via bicarbonate countertransport
   HCO3- [cytosol] + Glycoursodeoxycholic acid 3-sulfate [extracellular] → HCO3- [extracellular] + Glycoursodeoxycholic acid 3-sulfate [cytosol]
   Genes: SLCO1B3 or SLCO1B1
   Evidence: PMID 19131563 Closed in the default model.

4000. hyocholic acid ABC bile acid transporter
   ATP [cytosol] + H2O [cytosol] + Hyocholic acid; gamma-Muricholate [cytosol] → ADP [cytosol] + H+ [cytosol] + Pi [cytosol] + Hyocholic acid; gamma-Muricholate [extracellular]
   Genes: ABCC2 or ABCB11 or ABCC3
   Evidence: PMID 25210150, 26579438 Closed in the default model.

4001. hyocholic acid transport via bicarbonate countertransport
   HCO3- [cytosol] + Hyocholic acid; gamma-Muricholate [extracellular] → HCO3- [extracellular] + Hyocholic acid; gamma-Muricholate [cytosol]
   Genes: SLCO1B3 or SLCO1B1 or SLC51A or SLC51B
   Evidence: PMID 25210150, 26579438 Closed in the default model.

4002. Bile salt transport (hyocholic acid)
   Hyocholic acid; gamma-Muricholate [cytosol] → Hyocholic acid; gamma-Muricholate [endoplasmic reticulum]
   Evidence: PMID 15975683 Closed in the default model.

4003. hyocholic acid transport via sodium cotransport
   2 Na+ [extracellular] + Hyocholic acid; gamma-Muricholate [extracellular] → 2 Na+ [cytosol] + Hyocholic acid; gamma-Muricholate [cytosol]
   Genes: SLC10A1 or SLC10A2
   Evidence: PMID 25210150, 26579438 Closed in the default model.

4004. Isochenodeoxycholic acid ABC bile acid transporter
   ATP [cytosol] + H2O [cytosol] + Isochenodeoxycholic acid; 3beta,7alpha-Dihydroxy-5beta-cholanic acid [cytosol] → ADP [cytosol] + H+ [cytosol] + Pi [cytosol] + Isochenodeoxycholic acid; 3beta,7alpha-Dihydroxy-5beta-cholanic acid [extracellular]
   Genes: ABCC2 or ABCB11 or ABCC3 or ABCC4
   Evidence: PMID 25210150, 26579438, 23506869 Closed in the default model.

4005. Isochenodeoxycholic acid transport via bicarbonate countertransport
   HCO3- [cytosol] + Isochenodeoxycholic acid; 3beta,7alpha-Dihydroxy-5beta-cholanic acid [extracellular] → HCO3- [extracellular] + Isochenodeoxycholic acid; 3beta,7alpha-Dihydroxy-5beta-cholanic acid [cytosol]
   Genes: SLCO1B3 or SLCO1B1 or SLC51A or SLC51B
   Evidence: PMID 25210150, 26579438 Closed in the default model.

4006. Isochenodeoxycholic acid transport via sodium cotransport
   2 Na+ [extracellular] + Isochenodeoxycholic acid; 3beta,7alpha-Dihydroxy-5beta-cholanic acid [extracellular] → 2 Na+ [cytosol] + Isochenodeoxycholic acid; 3beta,7alpha-Dihydroxy-5beta-cholanic acid [cytosol]
   Genes: SLC10A1 or SLC10A2
   Evidence: PMID 25210150, 26579438 Closed in the default model.

4007. Isocholic acid ABC bile acid transporter
   ATP [cytosol] + H2O [cytosol] + Isochenodeoxycholic acid; 3beta,7alpha,12alpha-Trihydroxy-5beta-cholanic acid [cytosol] → ADP [cytosol] + H+ [cytosol] + Pi [cytosol] + Isochenodeoxycholic acid; 3beta,7alpha,12alpha-Trihydroxy-5beta-cholanic acid [extracellular]
   Genes: ABCC2 or ABCB11 or ABCC3 or ABCC4
   Evidence: PMID 25210150, 26579438, 23506869 Closed in the default model.

4008. Isocholic acid transport via bicarbonate countertransport
   HCO3- [cytosol] + Isochenodeoxycholic acid; 3beta,7alpha,12alpha-Trihydroxy-5beta-cholanic acid [extracellular] → HCO3- [extracellular] + Isochenodeoxycholic acid; 3beta,7alpha,12alpha-Trihydroxy-5beta-cholanic acid [cytosol]
   Genes: SLCO1B3 or SLCO1B1 or SLC51A or SLC51B
   Evidence: PMID 25210150, 26579438 Closed in the default model.

4009. Isocholic acid transport via sodium cotransport
   2 Na+ [extracellular] + Isochenodeoxycholic acid; 3beta,7alpha,12alpha-Trihydroxy-5beta-cholanic acid [extracellular] → 2 Na+ [cytosol] + Isochenodeoxycholic acid; 3beta,7alpha,12alpha-Trihydroxy-5beta-cholanic acid [cytosol]
   Genes: SLC10A1 or SLC10A2
   Evidence: PMID 25210150, 26579438 Closed in the default model.

4010. Lithocholic acid 3-sulfate ABC bile acid transporter
   ATP [cytosol] + H2O [cytosol] + Lithocholic acid 3-sulfate [cytosol] → ADP [cytosol] + H+ [cytosol] + Pi [cytosol] + Lithocholic acid 3-sulfate [extracellular]
   Genes: ABCC2 or ABCC3 or ABCG2 or ABCC4
   Evidence: PMID 19131563, 25210150 Closed in the default model.

4011. Lithocholic acid 3-sulfate transport via bicarbonate countertransport
   HCO3- [cytosol] + Lithocholic acid 3-sulfate [extracellular] → HCO3- [extracellular] + Lithocholic acid 3-sulfate [cytosol]
   Genes: SLCO1B3 or SLCO1B1
   Evidence: PMID 19131563 Closed in the default model.

4012. Taurocholic acid 3-sulfate ABC bile acid transporter
   ATP [cytosol] + H2O [cytosol] + Taurocholic acid 3-sulfate [cytosol] → ADP [cytosol] + H+ [cytosol] + Pi [cytosol] + Taurocholic acid 3-sulfate [extracellular]
   Genes: ABCC2 or ABCC3 or ABCG2 or ABCC4
   Evidence: PMID 19131563, 25210150 Closed in the default model.

4013. Taurocholic acid 3-sulfate transport via bicarbonate countertransport
   HCO3- [cytosol] + Taurocholic acid 3-sulfate [extracellular] → HCO3- [extracellular] + Taurocholic acid 3-sulfate [cytosol]
   Genes: SLCO1B3 or SLCO1B1
   Evidence: PMID 19131563 Closed in the default model.

4014. Taurochenodeoxycholic acid 3-sulfate ABC bile acid transporter
   ATP [cytosol] + H2O [cytosol] + Taurochenodeoxycholic acid 3-sulfate [cytosol] → ADP [cytosol] + H+ [cytosol] + Pi [cytosol] + Taurochenodeoxycholic acid 3-sulfate [extracellular]
   Genes: ABCC2 or ABCC3 or ABCG2 or ABCC4
   Evidence: PMID 19131563, 25210150 Closed in the default model.

4015. Taurochenodeoxycholic acid 3-sulfate transport via bicarbonate countertransport
   HCO3- [cytosol] + Taurochenodeoxycholic acid 3-sulfate [extracellular] → HCO3- [extracellular] + Taurochenodeoxycholic acid 3-sulfate [cytosol]
   Genes: SLCO1B3 or SLCO1B1
   Evidence: PMID 19131563 Closed in the default model.

4016. Taurodeoxycholic acid 3-sulfate ABC bile acid transporter
   ATP [cytosol] + H2O [cytosol] + Taurodeoxycholic acid 3-sulfate [cytosol] → ADP [cytosol] + H+ [cytosol] + Pi [cytosol] + Taurodeoxycholic acid 3-sulfate [extracellular]
   Genes: ABCC2 or ABCC3 or ABCG2 or ABCC4
   Evidence: PMID 19131563, 25210150 Closed in the default model.

4017. Taurodeoxycholic acid 3-sulfate transport via bicarbonate countertransport
   HCO3- [cytosol] + Taurodeoxycholic acid 3-sulfate [extracellular] → HCO3- [extracellular] + Taurodeoxycholic acid 3-sulfate [cytosol]
   Genes: SLCO1B3 or SLCO1B1
   Evidence: PMID 19131563 Closed in the default model.

4018. taurohyocholic acid ABC bile acid transporter
   ATP [cytosol] + H2O [cytosol] + Taurohyocholic acid; N-(3alpha,6alpha,7alpha-Trihydroxy-5beta-cholan-24-oyl)taurine [cytosol] → ADP [cytosol] + H+ [cytosol] + Pi [cytosol] + Taurohyocholic acid; N-(3alpha,6alpha,7alpha-Trihydroxy-5beta-cholan-24-oyl)taurine [extracellular]
   Genes: ABCC2 or ABCB11 or ABCC3
   Evidence: PMID 25210150, 26579438 Closed in the default model.

4019. taurohyocholic acid transport via bicarbonate countertransport
   HCO3- [cytosol] + Taurohyocholic acid; N-(3alpha,6alpha,7alpha-Trihydroxy-5beta-cholan-24-oyl)taurine [extracellular] → HCO3- [extracellular] + Taurohyocholic acid; N-(3alpha,6alpha,7alpha-Trihydroxy-5beta-cholan-24-oyl)taurine [cytosol]
   Genes: SLCO1B3 or SLCO1B1 or SLC51A or SLC51B
   Evidence: PMID 25210150, 26579438 Closed in the default model.

4020. taurohyocholic acid transport via sodium cotransport
   2 Na+ [extracellular] + Taurohyocholic acid; N-(3alpha,6alpha,7alpha-Trihydroxy-5beta-cholan-24-oyl)taurine [extracellular] → 2 Na+ [cytosol] + Taurohyocholic acid; N-(3alpha,6alpha,7alpha-Trihydroxy-5beta-cholan-24-oyl)taurine [cytosol]
   Genes: SLC10A1 or SLC10A2
   Evidence: PMID 25210150, 26579438 Closed in the default model.

4021. Tauroursodeoxycholic acid 3-sulfate ABC bile acid transporter
   ATP [cytosol] + H2O [cytosol] + Tauroursodeoxycholic acid 3-sulfate [cytosol] → ADP [cytosol] + H+ [cytosol] + Pi [cytosol] + Tauroursodeoxycholic acid 3-sulfate [extracellular]
   Genes: ABCC2 or ABCC3 or ABCG2 or ABCC4
   Evidence: PMID 19131563, 25210150 Closed in the default model.

4022. Tauroursodeoxycholic acid 3-sulfate transport via bicarbonate countertransport
   HCO3- [cytosol] + Tauroursodeoxycholic acid 3-sulfate [extracellular] → HCO3- [extracellular] + Tauroursodeoxycholic acid 3-sulfate [cytosol]
   Genes: SLCO1B3 or SLCO1B1
   Evidence: PMID 19131563 Closed in the default model.

4023. Ursocholic acid ABC bile acid transporter
   ATP [cytosol] + H2O [cytosol] + Ursocholic acid; 3alpha,7beta,12alpha-Trihydroxy-5beta-cholan-24-oic acid; 3alpha,7beta,12alpha-Trihydroxy-5beta-cholanic acid; 7beta-Hydroxyisocholic acid; 7-Epicholic acid [cytosol] → ADP [cytosol] + H+ [cytosol] + Pi [cytosol] + Ursocholic acid; 3alpha,7beta,12alpha-Trihydroxy-5beta-cholan-24-oic acid; 3alpha,7beta,12alpha-Trihydroxy-5beta-cholanic acid; 7beta-Hydroxyisocholic acid; 7-Epicholic acid [extracellular]
   Genes: ABCC2 or ABCB11 or ABCC3 or ABCC4
   Evidence: PMID 25210150, 26579438, 23506869 Closed in the default model.

4024. Ursocholic acid transport via bicarbonate countertransport
   HCO3- [cytosol] + Ursocholic acid; 3alpha,7beta,12alpha-Trihydroxy-5beta-cholan-24-oic acid; 3alpha,7beta,12alpha-Trihydroxy-5beta-cholanic acid; 7beta-Hydroxyisocholic acid; 7-Epicholic acid [extracellular] → HCO3- [extracellular] + Ursocholic acid; 3alpha,7beta,12alpha-Trihydroxy-5beta-cholan-24-oic acid; 3alpha,7beta,12alpha-Trihydroxy-5beta-cholanic acid; 7beta-Hydroxyisocholic acid; 7-Epicholic acid [cytosol]
   Genes: SLCO1B3 or SLCO1B1 or SLC51A or SLC51B
   Evidence: PMID 25210150, 26579438 Closed in the default model.

4025. Ursocholic acid transport via sodium cotransport
   2 Na+ [extracellular] + Ursocholic acid; 3alpha,7beta,12alpha-Trihydroxy-5beta-cholan-24-oic acid; 3alpha,7beta,12alpha-Trihydroxy-5beta-cholanic acid; 7beta-Hydroxyisocholic acid; 7-Epicholic acid [extracellular] → 2 Na+ [cytosol] + Ursocholic acid; 3alpha,7beta,12alpha-Trihydroxy-5beta-cholan-24-oic acid; 3alpha,7beta,12alpha-Trihydroxy-5beta-cholanic acid; 7beta-Hydroxyisocholic acid; 7-Epicholic acid [cytosol]
   Genes: SLC10A1 or SLC10A2
   Evidence: PMID 25210150, 26579438 Closed in the default model.

4026. MAR10082
   ATP [cytosol] + H2O [cytosol] + omega-muricholic acid [cytosol] → ADP [cytosol] + H+ [cytosol] + Pi [cytosol] + omega-muricholic acid [extracellular]
   Genes: ABCB11 or ABCC3
   Evidence: PMID 17404808, 19498215 Closed in the default model.

4027. MAR10118
   2 Na+ [extracellular] + omega-muricholic acid [extracellular] → 2 Na+ [cytosol] + omega-muricholic acid [cytosol]
   Genes: SLC10A1
   Evidence: PMID 17404808, 19498215 Closed in the default model.

4028. MAR10103
   ATP [cytosol] + H2O [cytosol] + hyocholic acid [cytosol] → ADP [cytosol] + H+ [cytosol] + Pi [cytosol] + hyocholic acid [extracellular]
   Genes: ABCB11 or ABCC3
   Evidence: PMID 17404808, 19498215 Closed in the default model.

4029. MAR10119
   2 Na+ [extracellular] + hyocholic acid [extracellular] → 2 Na+ [cytosol] + hyocholic acid [cytosol]
   Genes: SLC10A1
   Evidence: PMID 17404808, 19498215 Closed in the default model.

4030. MAR10110
   ATP [cytosol] + H2O [cytosol] + dehydrocholic acid [cytosol] → ADP [cytosol] + H+ [cytosol] + Pi [cytosol] + dehydrocholic acid [extracellular]
   Genes: ABCB11 or ABCC3
   Evidence: PMID 17404808, 19498215 Closed in the default model.

4031. MAR10120
   2 Na+ [extracellular] + dehydrocholic acid [extracellular] → 2 Na+ [cytosol] + dehydrocholic acid [cytosol]
   Genes: SLC10A1
   Evidence: PMID 17404808, 19498215 Closed in the default model.

4032. MAR10125
   ATP [cytosol] + H2O [cytosol] + tauro-hyodeoxycholic acid [cytosol] → ADP [cytosol] + H+ [cytosol] + Pi [cytosol] + tauro-hyodeoxycholic acid [extracellular]
   Genes: ABCB11 or ABCC3
   Evidence: PMID 17404808, 19498215 Closed in the default model.

4033. MAR10127
   2 Na+ [extracellular] + tauro-hyodeoxycholic acid [extracellular] → 2 Na+ [cytosol] + tauro-hyodeoxycholic acid [cytosol]
   Genes: SLC10A1
   Evidence: PMID 17404808, 19498215 Closed in the default model.

Boundary reactions, extracellular, both ways: lathosterol.

Subsystem: Transport reactions